Reactions with no subsystem in Escherichia coli (genome 562.63090) (part 3 of 4)
Subsystem of BiGGr 562_63090, a genome-scale metabolic model of Escherichia coli (genome 562.63090). It holds 578 reactions and 253 genes.

281. acetyl-CoA:L-phenylalanine N-acetyltransferase
   acetyl-CoA(4-) + L-phenylalanine zwitterion -> Ecoli_panGEMs__C03519 + coenzyme A(4-)  (cytosol)
   Genes: GHDALGHK_03657

282. Rhamanosyl-N-acetylglucosamyl-undecaprenyl diphosphate O-acetyltransferase (LPS O16 antigen biosynthesis)
   acetyl-CoA(4-) + Rhamanosyl-N-acetylglucosamyl-undecaprenyl diphosphate -> O-acetyl-rhamanosyl-N-acetylglucosamyl-undecaprenyl diphosphate + coenzyme A(4-)  (cytosol)
   Genes: GAP

283. Glucosyltransferase I (LPS O16 antigen biosynthesis)
   O-acetyl-rhamanosyl-N-acetylglucosamyl-undecaprenyl diphosphate + UDP-alpha-D-glucose(2-) -> Glucosyl-O-acetyl-rhamanosyl-N-acetylglucosamyl-undecaprenyl diphosphate + hydron + UDP(3-)  (cytosol)
   Genes: GAP

284. Galactofuranosyltransferase (LPS O16 antigen biosynthesis)
   Glucosyl-O-acetyl-rhamanosyl-N-acetylglucosamyl-undecaprenyl diphosphate + UDP-alpha-D-galactofuranose(2-) -> Galactofuranosyl-glucosyl-O-acetyl-rhamanosyl-N-acetylglucosamyl-undecaprenyl diphosphate + hydron + UDP(3-)  (cytosol)
   Genes: GAP

285. Glucosyltransferase II (LPS O16 antigen biosynthesis)
   Galactofuranosyl-glucosyl-O-acetyl-rhamanosyl-N-acetylglucosamyl-undecaprenyl diphosphate + UDP-alpha-D-glucose(2-) -> hydron + O16 antigen undecaprenyl diphosphate + UDP(3-)  (cytosol)

286. Poly-?-1,6-N-acetyl-D-glucosamine synthase
   Poly-?-1,6-N-acetyl-D-glucosamine + UDP(3-) <-> UDP-N-acetyl-alpha-D-glucosamine(2-)  (cytosol)
   Genes: GAP

287. Acylphosphatase (C14:0)
   H2O + Tetradecanoyl-phosphate (n-C14:0) -> 2 hydron + phosphate + tetradecanoate  (cytosol)
   Genes: GHDALGHK_01558

288. 2-acyl-glycerophospho-ethanolamine acyltransferase (n-C14:0)
   PE(0:0/14:0) + ATP(4-) + tetradecanoate -> adenosine 5'-monophosphate(2-) + Phosphatidylethanolamine (ditetradecanoyl, n-C14:0) + diphosphate(3-)  (cytosol)
   Genes: GHDALGHK_04258

289. 2-acyl-glycerophospho-glycerol acyltransferase (n-C14:0)
   2-Acyl-sn-glycero-3-phosphoglycerol (n-C14:0) + ATP(4-) + tetradecanoate -> adenosine 5'-monophosphate(2-) + Phosphatidylglycerol (ditetradecanoyl, n-C14:0) + diphosphate(3-)  (cytosol)
   Genes: GHDALGHK_04258

290. Lysophospholipase L2 (acyltransferase, 2-acyl-glycerophosphoglycerol, n-C14:0)
   2-Acyl-sn-glycero-3-phosphoglycerol (n-C14:0) + Phosphatidylglycerol (ditetradecanoyl, n-C14:0) -> Acyl phosphatidylglycerol (n-C14:0) + sn-glycero-3-phosphoglycerol(1-)  (cytosol)
   Genes: GHDALGHK_03198

291. Lysophospholipase L2 (acyltransferase, 2-acyl-glycerophosphoethanolamine, n-C14:0)
   PE(0:0/14:0) + Phosphatidylglycerol (ditetradecanoyl, n-C14:0) -> Acyl phosphatidylglycerol (n-C14:0) + glycerophosphatidylethanolamine  (cytosol)
   Genes: GHDALGHK_03198

292. SUF Cysteine desulfuration
   L-cysteine zwitterion + SufSE sulfur acceptor complex -> L-alanine + SufSE with bound sulfur  (cytosol)
   Genes: GHDALGHK_00947 and GHDALGHK_00948

293. Ferrichrome reductase
   FADH2(2-) + 2 Ferrichrome -> FAD + 2 iron(2+) + 2 Ferrichrome minus Fe(III) + 2 hydron  (cytosol)

294. Aerobactin reductase
   2 Aerobactin + FADH2(2-) -> 2 aerobactinate(3-) + FAD + 2 iron(2+) + 2 hydron  (cytosol)

295. Ferroxamine reductase
   FADH2(2-) + 2 Generic ferrioxamine-Fe-III -> FAD + 2 iron(2+) + 2 Ferroxamine minus Fe(3) + 2 hydron  (cytosol)
   Genes: GHDALGHK_02617

296. Fe(III)hydroxamate reductase
   FADH2(2-) + 2 Fe(III)hydroxamate -> FAD + 2 iron(2+) + 2 Fe(III)hydoxamate, unloaded + 2 hydron  (cytosol)

297. Coprogen(Fe(III)) reductase
   2 Coprogen + FADH2(2-) -> 2 Coprogen unloaded (no Fe(III)) + FAD + 2 iron(2+) + 2 hydron  (cytosol)

298. Acyl-CoA dehydrogenase (hexadecanoyl-CoA)
   FAD + palmitoyl-CoA(4-) <-> FADH2(2-) + (E)-hexadec-2-enoyl-CoA(4-)  (cytosol)
   Genes: GHDALGHK_02356

299. Acyl-CoA dehydrogenase (octadecanoyl-CoA)
   FAD + stearoyl-CoA(4-) <-> FADH2(2-) + trans-2-octadecenoyl-CoA(4-)  (cytosol)
   Genes: GHDALGHK_02356

300. Acyl-CoA dehydrogenase (dodecanoyl-CoA)
   lauroyl-CoA(4-) + FAD <-> trans-dodec-2-enoyl-CoA(4-) + FADH2(2-)  (cytosol)
   Genes: GHDALGHK_02356

301. Acyl-CoA dehydrogenase (octanoyl-CoA)
   FAD + octanoyl-CoA(4-) <-> FADH2(2-) + trans-oct-2-enoyl-CoA(4-)  (cytosol)
   Genes: GHDALGHK_02356

302. Acyl-CoA dehydrogenase (hexanoyl-CoA)
   FAD + hexanoyl-CoA(4-) <-> FADH2(2-) + trans-hex-2-enoyl-CoA(4-)  (cytosol)
   Genes: GHDALGHK_02356

303. Acyl-CoA dehydrogenase (decanoyl-CoA)
   decanoyl-CoA(4-) + FAD <-> trans-dec-2-enoyl-CoA(4-) + FADH2(2-)  (cytosol)
   Genes: GHDALGHK_02356

304. Acyl-CoA dehydrogenase (tetradecanoyl-CoA)
   FAD + myristoyl-CoA(4-) <-> FADH2(2-) + trans-tetradec-2-enoyl-CoA(4-)  (cytosol)
   Genes: GHDALGHK_02356

305. Acyl-CoA dehydrogenase (butanoyl-CoA)
   crotonoyl-CoA(4-) + FADH2(2-) -> butyryl-CoA(4-) + FAD  (cytosol)
   Genes: GHDALGHK_00930

306. Acyl-CoA dehydrogenase (butanoyl-CoA)
   butyryl-CoA(4-) + FAD -> crotonoyl-CoA(4-) + FADH2(2-)  (cytosol)
   Genes: GHDALGHK_02356

307. Acylphosphatase (C18:0)
   H2O + Octadecanoyl-phosphate (n-C18:0) -> 2 hydron + octadecanoate + phosphate  (cytosol)
   Genes: GHDALGHK_01558

308. 2-acyl-glycerophospho-glycerol acyltransferase (n-C18:0)
   2-Acyl-sn-glycero-3-phosphoglycerol (n-C18:0) + ATP(4-) + octadecanoate -> adenosine 5'-monophosphate(2-) + Phosphatidylglycerol (dioctadecanoyl, n-C18:0) + diphosphate(3-)  (cytosol)
   Genes: GHDALGHK_04258

309. Phosphatidylglycerol synthase (n-C14:1)
   CDP-1,2-ditetradec-7-enoylglycerol + sn-glycerol 3-phosphate(2-) -> cytidine 5'-monophosphate(2-) + hydron + Phosphatidylglycerophosphate (ditetradec-7-enoyl, n-C14:1)  (cytosol)
   Genes: GHDALGHK_00732

310. Phosphatidylglycerol phosphate phosphatase (n-C14:1)
   H2O + Phosphatidylglycerophosphate (ditetradec-7-enoyl, n-C14:1) -> Phosphatidylglycerol (ditetradec-7-enoyl, n-C14:1) + phosphate  (cytosol)
   Genes: GHDALGHK_02134 or GHDALGHK_01218

311. Phosphatidylserine syntase (n-C14:1)
   CDP-1,2-ditetradec-7-enoylglycerol + L-serine -> cytidine 5'-monophosphate(2-) + hydron + Phosphatidylserine (ditetradec-7-enoyl, n-C14:1)  (cytosol)
   Genes: GHDALGHK_00007

312. Phosphatidylserine syntase (n-C18:0)
   CDP-1,2-dioctadecanoylglycerol + L-serine -> cytidine 5'-monophosphate(2-) + hydron + Phosphatidylserine (dioctadecanoyl, n-C18:0)  (cytosol)
   Genes: GHDALGHK_00007

313. CDP-Diacylglycerol pyrophostatase (n-C18:0)
   CDP-1,2-dioctadecanoylglycerol + H2O -> cytidine 5'-monophosphate(2-) + 2 hydron + 1,2-dioctadecanoyl-sn-glycerol 3-phosphate  (cytosol)
   Genes: GHDALGHK_03076

314. Phosphatidate phosphatase (n-C18:0)
   H2O + 1,2-dioctadecanoyl-sn-glycerol 3-phosphate -> 1,2-dioctadecanoyl-sn-glycerol + phosphate  (cytosol)
   Genes: GHDALGHK_01218

315. Diacylglycerol kinase (n-C18:0)
   1,2-dioctadecanoyl-sn-glycerol + ATP(4-) -> ADP(3-) + hydron + 1,2-dioctadecanoyl-sn-glycerol 3-phosphate  (cytosol)
   Genes: GHDALGHK_02935

316. CDP-Diacylglycerol pyrophostatase (n-C14:0)
   CDP-1,2-ditetradecanoylglycerol + H2O -> cytidine 5'-monophosphate(2-) + 2 hydron + 1,2-dimyrsitoylphosphatidate(2-)  (cytosol)
   Genes: GHDALGHK_03076

317. Phosphatidylglycerol synthase (n-C14:0)
   CDP-1,2-ditetradecanoylglycerol + sn-glycerol 3-phosphate(2-) -> cytidine 5'-monophosphate(2-) + hydron + Phosphatidylglycerophosphate (ditetradecanoyl, n-C14:0)  (cytosol)
   Genes: GHDALGHK_00732

318. Phosphatidylglycerol phosphate phosphatase (n-C14:0)
   H2O + Phosphatidylglycerophosphate (ditetradecanoyl, n-C14:0) -> Phosphatidylglycerol (ditetradecanoyl, n-C14:0) + phosphate  (cytosol)
   Genes: GHDALGHK_02134 or GHDALGHK_01218

319. Lipid A disaccaride synthase
   lipid X(2-) + UDP-2,3-bis(3-hydroxytetradecanoyl)glucosamine -> hydron + 2,3,2',3'-tetrakis(3-hydroxytetradecanoyl)-alpha-D-glucosaminyl-1,6-beta-D-glucosamine 1-phosphate(2-) + UDP(3-)  (cytosol)
   Genes: GHDALGHK_02393

320. 3-hydroxyacyl-[acyl-carrier-protein] dehydratase (n-C14:0)
   (R)-3-Hydroxytetradecanoyl-[acyl-carrier protein] -> H2O + Trans-Tetradec-2-enoyl-[acyl-carrier protein]  (cytosol)
   Genes: GHDALGHK_01572 or GHDALGHK_02395

321. Phosphatidylglycerol synthase (n-C18:1)
   CDP-1,2-dioctadec-11-enoylglycerol + sn-glycerol 3-phosphate(2-) -> cytidine 5'-monophosphate(2-) + hydron + Phosphatidylglycerophosphate (dioctadec-11-enoyl, n-C18:1)  (cytosol)
   Genes: GHDALGHK_00732

322. Phosphatidylglycerol phosphate phosphatase (n-C18:1)
   H2O + Phosphatidylglycerophosphate (dioctadec-11-enoyl, n-C18:1) -> Phosphatidylglycerol (dioctadec-11-enoyl, n-C18:1) + phosphate  (cytosol)
   Genes: GHDALGHK_01218 or GHDALGHK_02134

323. Lysophospholipase L2 (acyltransferase, 2-acyl-glycerophosphoglycerol, n-C18:1)
   2-Acyl-sn-glycero-3-phosphoglycerol (n-C18:1) + Phosphatidylglycerol (dioctadec-11-enoyl, n-C18:1) -> Acyl phosphatidylglycerol (n-C18:1) + sn-glycero-3-phosphoglycerol(1-)  (cytosol)
   Genes: GHDALGHK_03198

324. Lysophospholipase L2 (acyltransferase, 2-acyl-glycerophosphoethanolamine, n-C18:1)
   2-Acyl-sn-glycero-3-phosphoethanolamine (n-C18:1) + Phosphatidylglycerol (dioctadec-11-enoyl, n-C18:1) -> Acyl phosphatidylglycerol (n-C18:1) + glycerophosphatidylethanolamine  (cytosol)
   Genes: GHDALGHK_03198

325. Cyclopropane fatty acid synthase (Phosphatidylglycerol, n-C18:0)
   2 (S)-S-adenosyl-L-methionine + Phosphatidylglycerol (dioctadec-11-enoyl, n-C18:1) -> 2 S-adenosyl-L-homocysteine zwitterion + Cyclopropane phosphatidylglycerol (dioctadec-11,12-cyclo-anoyl, n-C18:0 cyclo) + 2 hydron  (cytosol)
   Genes: GHDALGHK_00966

326. Phosphatidylserine syntase (n-C18:1)
   CDP-1,2-dioctadec-11-enoylglycerol + L-serine -> cytidine 5'-monophosphate(2-) + hydron + Phosphatidylserine (dioctadec-11-enoyl, n-C18:1)  (cytosol)
   Genes: GHDALGHK_00007

327. Ribonucleoside-diphosphate reductase (GDP) (glutaredoxin)
   GDP(3-) + Glutaredoxin (reduced) -> dGDP(3-) + Glutaredoxin (oxidized) + H2O  (cytosol)
   Genes: (GHDALGHK_01708 and GHDALGHK_04428 and GHDALGHK_04427) or (GHDALGHK_04428 and GHDALGHK_04427 and GHDALGHK_01414) or (GHDALGHK_04428 and GHDALGHK_04427 and GHDALGHK_00974) or (GHDALGHK_04428 and GHDALGHK_04427 and GHDALGHK_03457)

328. Phosphatidylserine syntase (n-C16:1)
   CDP-1,2-dihexadec-9-enoylglycerol + L-serine -> cytidine 5'-monophosphate(2-) + hydron + Phosphatidylserine (dihexadec-9-enoyl, n-C16:1)  (cytosol)
   Genes: GHDALGHK_00007

329. Phosphatidylglycerol synthase (n-C16:1)
   CDP-1,2-dihexadec-9-enoylglycerol + sn-glycerol 3-phosphate(2-) -> cytidine 5'-monophosphate(2-) + hydron + Phosphatidylglycerophosphate (dihexadec-9-enoyl, n-C16:1)  (cytosol)
   Genes: GHDALGHK_00732

330. Phosphatidylglycerol phosphate phosphatase (n-C16:1)
   H2O + Phosphatidylglycerophosphate (dihexadec-9-enoyl, n-C16:1) -> Phosphatidylglycerol (dihexadec-9-enoyl, n-C16:1) + phosphate  (cytosol)
   Genes: GHDALGHK_02134 or GHDALGHK_01218

331. FMNH2-dependent monooxygenase (butanesulfonate)
   butane-1-sulfonate + FMNH2(2-) + dioxygen -> butanal + FMN + H2O + hydron + sulfite  (cytosol)
   Genes: GHDALGHK_01584

332. Fe(III)hydroxamate reductase
   2 Fe(III)hydroxamate + FMNH2(2-) -> 2 iron(2+) + 2 Fe(III)hydoxamate, unloaded + FMN + 2 hydron  (cytosol)

333. FMNH2-dependent monooxygenase (sulfoacetate)
   FMNH2(2-) + dioxygen + sulfonatoacetate -> FMN + glyoxylate + H2O + hydron + sulfite  (cytosol)
   Genes: GHDALGHK_01584

334. Ferrichrome reductase
   2 Ferrichrome + FMNH2(2-) -> 2 iron(2+) + 2 Ferrichrome minus Fe(III) + FMN + 2 hydron  (cytosol)

335. Aerobactin reductase
   2 Aerobactin + FMNH2(2-) -> 2 aerobactinate(3-) + 2 iron(2+) + FMN + 2 hydron  (cytosol)

336. Ferroxamine reductase
   2 Generic ferrioxamine-Fe-III + FMNH2(2-) -> 2 iron(2+) + 2 Ferroxamine minus Fe(3) + FMN + 2 hydron  (cytosol)
   Genes: GHDALGHK_02617

337. Fe-enterobactin reduction (Fe(III)-unloading)
   2 Fe-enterobactin + FMNH2(2-) -> 2 enterobactin + 2 iron(2+) + FMN + 2 hydron  (cytosol)

338. FMNH2-dependent monooxygenase (methanesulfonate)
   FMNH2(2-) + methanesulfonate + dioxygen -> formaldehyde + FMN + H2O + hydron + sulfite  (cytosol)
   Genes: GHDALGHK_01584

339. Coprogen(Fe(III)) reductase
   2 Coprogen + FMNH2(2-) -> 2 Coprogen unloaded (no Fe(III)) + 2 iron(2+) + FMN + 2 hydron  (cytosol)

340. Dihydroneopterin aldolase reversible
   Dihydroneopterin <-> 2-amino-6-(hydroxymethyl)-7,8-dihydropteridin-4-ol + (Z)-1,2-ethenediol  (cytosol)
   Genes: GHDALGHK_04027

341. CDP-Diacylglycerol pyrophostatase (n-C12:0)
   CDP-1,2-didodecanoylglycerol + H2O -> cytidine 5'-monophosphate(2-) + 2 hydron + 1,2-didodecanoyl-sn-glycerol 3-phosphate  (cytosol)
   Genes: GHDALGHK_03076

342. Phosphatidylserine syntase (n-C12:0)
   CDP-1,2-didodecanoylglycerol + L-serine -> cytidine 5'-monophosphate(2-) + hydron + Phosphatidylserine (didodecanoyl, n-C12:0)  (cytosol)
   Genes: GHDALGHK_00007

343. Acyl-phosphate:glycerol-3-phosphate acyltransferase (C18:1)
   sn-glycerol 3-phosphate(2-) + Octadecanoyl-phosphate (n-C18:1) -> 1-octadec-11-enoyl-sn-glycerol 3-phosphate + hydron + phosphate  (cytosol)
   Genes: GHDALGHK_04026

344. Acylphosphatase (C18:1)
   H2O + Octadecanoyl-phosphate (n-C18:1) -> 2 hydron + oleate + phosphate  (cytosol)
   Genes: GHDALGHK_01558

345. 2-acyl-glycerophospho-glycerol acyltransferase (n-C18:1)
   2-Acyl-sn-glycero-3-phosphoglycerol (n-C18:1) + ATP(4-) + oleate -> adenosine 5'-monophosphate(2-) + Phosphatidylglycerol (dioctadec-11-enoyl, n-C18:1) + diphosphate(3-)  (cytosol)
   Genes: GHDALGHK_04258

346. 2-acyl-glycerophospho-ethanolamine acyltransferase (n-C18:1)
   2-Acyl-sn-glycero-3-phosphoethanolamine (n-C18:1) + ATP(4-) + oleate -> adenosine 5'-monophosphate(2-) + Phosphatidylethanolamine (dioctadec-11-enoyl, n-C18:1) + diphosphate(3-)  (cytosol)
   Genes: GHDALGHK_04258

347. L-methionine-S-oxide reductase
   L-methionine (S)-S-oxide + Reduced thioredoxin -> H2O + L-methionine + Oxidized thioredoxin  (cytosol)
   Genes: (GHDALGHK_00010 and GHDALGHK_02731) or (GHDALGHK_03248 and GHDALGHK_02731) or (GHDALGHK_03521 and GHDALGHK_00010) or (GHDALGHK_03521 and GHDALGHK_03248)

348. L-methionine-R-sulfoxide reductase
   L-methionine (R)-S-oxide + Reduced thioredoxin -> H2O + L-methionine + Oxidized thioredoxin  (cytosol)
   Genes: (GHDALGHK_00010 and GHDALGHK_00857) or (GHDALGHK_03248 and GHDALGHK_00857) or (GHDALGHK_00810 and GHDALGHK_03248) or (GHDALGHK_00810 and GHDALGHK_00010)

349. Ribonucleoside-diphosphate reductase (GDP)
   GDP(3-) + Reduced thioredoxin -> dGDP(3-) + H2O + Oxidized thioredoxin  (cytosol)
   Genes: (GHDALGHK_03248 and GHDALGHK_00332 and GHDALGHK_00331) or (GHDALGHK_00010 and GHDALGHK_00332 and GHDALGHK_00331)

350. Hydrogen peroxide reductase (thioredoxin)
   hydrogen peroxide + Reduced thioredoxin -> 2 H2O + Oxidized thioredoxin  (cytosol)
   Genes: (GHDALGHK_03248 and GHDALGHK_00098) or GHDALGHK_00914 or (GHDALGHK_00010 and GHDALGHK_00098)

351. DsbD reductase
   Fused thiol:disulfide interchange protein (oxidized) + Reduced thioredoxin -> Fused thiol:disulfide interchange protein (reduced) + Oxidized thioredoxin  (cytosol)
   Genes: (GHDALGHK_00010 and GHDALGHK_02822) or (GHDALGHK_03248 and GHDALGHK_02822)

352. Heme O synthase
   2-trans,6-trans-farnesyl diphosphate(3-) + H2O + ferroheme b(2-) -> ferroheme o(2-) + diphosphate(3-)  (cytosol)
   Genes: GHDALGHK_02124

353. isochorismate synthase
   chorismate(2-) -> isochorismate(2-)  (cytosol)
   Genes: GHDALGHK_01991

354. Dihydroneopterin monophosphate dephosphorylase
   7,8-dihydroneopterin 3'-phosphate(2-) + H2O -> Dihydroneopterin + phosphate  (cytosol)

355. Dihydroneopterin epimerase
   Dihydroneopterin <-> 7,8-dihydromonapterin  (cytosol)
   Genes: GHDALGHK_04027

356. Cyanide sulfurtransferase
   hydrogen cyanide + Thiosulfate -> hydron + sulfite + thiocyanate  (cytosol)
   Genes: GHDALGHK_03684 or GHDALGHK_04437 or GHDALGHK_00065

357. GDP-D-mannose dehydratase
   GDP-alpha-D-mannose(2-) -> Ecoli_panGEMs__gdpofuc_DUP1 + H2O  (cytosol)
   Genes: GHDALGHK_00523

358. GDP-4-dehydro-6-deoxy-D-mannose epimerase
   Ecoli_panGEMs__gdpofuc_DUP1 -> GDP-4-dehydro-6-deoxy-alpha-D-mannose(2-)  (cytosol)
   Genes: GHDALGHK_00524

359. glutaminase
   L-glutamine + H2O -> L-glutamate(1-) + ammonium  (cytosol)
   Genes: GHDALGHK_02067 or GHDALGHK_01061

360. DTDP-4-amino-4,6-dideoxy-D-glucose transaminase
   dTDP-4-dehydro-6-deoxy-alpha-D-glucose(2-) + L-glutamate(1-) -> 2-oxoglutarate(2-) + DTDP-4-amino-4,6-dideoxy-D-galactose  (cytosol)
   Genes: GHDALGHK_03237

361. L-ascorbate 6-phosphate lactonase
   L-ascorbate-6-phosphate + H2O -> 3-dehydro-L-gulonate 6-phosphate + hydron  (cytosol)
   Genes: GHDALGHK_02765

362. Phosphonate hydrogenase (periplasm)
   H2O + hydrogenphosphite -> dihydrogen + phosphate  (periplasm)
   Genes: GHDALGHK_02169

363. Cyanide sulfurtransferase (periplasmic)
   hydrogen cyanide + Thiosulfate -> hydron + sulfite + thiocyanate  (periplasm)
   Genes: GHDALGHK_01190

364. superoxide dismutase, EC 1.15.1.1
   2 hydron + 2 superoxide -> hydrogen peroxide + dioxygen  (periplasm)
   Genes: GHDALGHK_00981

365. Core oligosaccharide lipid A:hexadecanoate transferase (n-C16:0) (extracellular membrane)
   Core oligosaccharide lipid A + hydron + hexadecanoate -> H2O + Hepta-acylated core oligosaccharide lipid A (E. coli)  (extracellular space)
   Genes: GHDALGHK_01962

366. Lipid A:hexadecanoate transferase (n-C16:0) (extracellular membrane)
   hydron + hexadecanoate + (Kdo)2-lipid A(6-) (E. coli) -> H2O + Hepta-acylated KDO(2)-lipid (A)  (extracellular space)
   Genes: GHDALGHK_01962

367. Enterobacterial common antigen polymerase (periplasm)
   2 alpha-D-FucNAc4-(1->4)-beta-D-ManNAcA-(1->4)-D-GlcNAc-undecaprenyl diphosphate(3-) -> (enterobacterial common antigen)x2 undecaprenyl-diphosphate + hydron + ditrans,polycis-undecaprenyl diphosphate(3-)  (periplasm)
   Genes: GHDALGHK_03244 and GHDALGHK_03234

368. Enterobacterial common antigen polymerase (periplasm)
   (enterobacterial common antigen)x2 undecaprenyl-diphosphate + alpha-D-FucNAc4-(1->4)-beta-D-ManNAcA-(1->4)-D-GlcNAc-undecaprenyl diphosphate(3-) -> (enterobacterial common antigen)x3 undecaprenyl-diphosphate + hydron + ditrans,polycis-undecaprenyl diphosphate(3-)  (periplasm)
   Genes: GHDALGHK_03244 and GHDALGHK_03234

369. Enterobacterial common antigen polymerase (periplasm)
   (enterobacterial common antigen)x3 undecaprenyl-diphosphate + alpha-D-FucNAc4-(1->4)-beta-D-ManNAcA-(1->4)-D-GlcNAc-undecaprenyl diphosphate(3-) -> (enterobacterial common antigen)x4 undecaprenyl-diphosphate + hydron + ditrans,polycis-undecaprenyl diphosphate(3-)  (periplasm)
   Genes: GHDALGHK_03244 and GHDALGHK_03234

370. Enterobacterial common antigen (x4) O-antigen ligase (periplasm)
   Core oligosaccharide lipid A + (enterobacterial common antigen)x4 undecaprenyl-diphosphate -> (enterobacterial common antigen)x4 core oligosaccharide lipid A + hydron + ditrans,polycis-undecaprenyl diphosphate(3-)  (periplasm)
   Genes: GHDALGHK_03446

371. Lipid A core kinase (periplasm)
   Core oligosaccharide lipid A + ditrans,polycis-undecaprenyl diphosphate(3-) -> Core oligosaccharide lipid A diphosphate + ditrans,polycis-undecaprenyl phosphate(2-)  (periplasm)
   Genes: GHDALGHK_00394

372. Fe(III)hydroxamate reductase
   2 Fe(III)hydroxamate + 1,5-dihydroriboflavin -> 2 iron(2+) + 2 Fe(III)hydoxamate, unloaded + 2 hydron + riboflavin  (cytosol)

373. Fe-enterobactin reduction (Fe(III)-unloading)
   2 Fe-enterobactin + 1,5-dihydroriboflavin -> 2 enterobactin + 2 iron(2+) + 2 hydron + riboflavin  (cytosol)

374. 4-amino-4-deoxy-L-arabinotransferase (LPS lipid A modification, periplasmic face of membrane))
   Core oligosaccharide lipid A + Undecaprenyl phosphate-4-amino-4-deoxy-L-arabinose -> 4-Amino-4-deoxy-L-arabinose modified core oligosaccharide lipid A + ditrans,polycis-undecaprenyl phosphate(2-)  (periplasm)
   Genes: GHDALGHK_00309

375. N-Acetyl-D-glucosamine(anhydrous)N-Acetylmuramyl-tetrapeptide amidase
   N-Acetyl-D-glucosamine(anhydrous)N-Acetylmuramyl-tetrapeptide + H2O -> L-alanine-D-glutamate-meso-2,6-diaminoheptanedioate-D-alanine + N-Acetyl-D-glucosamine(anhydrous)N-Acetylmuramic acid  (cytosol)
   Genes: GHDALGHK_02467

376. Tetrapeptide L,D-carboxypeptidase
   L-alanine-D-glutamate-meso-2,6-diaminoheptanedioate-D-alanine + H2O -> L-alanine-D-glutamate-meso-2,6-diaminoheptanedioate + D-alanine  (cytosol)
   Genes: GHDALGHK_01308

377. L-alanyl-gamma-D-glutamyl-meso-diaminopimelate hydrolase
   L-alanine-D-glutamate-meso-2,6-diaminoheptanedioate + H2O -> meso-2,6-diaminopimelic acid dizwitterion + L-alanyl-D-glutamate(1-)  (cytosol)
   Genes: GHDALGHK_01172

378. UDP-N-acetylmuramate:L-alanyl-gamma-D-glutamyl-meso-diaminopimelate ligase
   L-alanine-D-glutamate-meso-2,6-diaminoheptanedioate + ATP(4-) + UDP-N-acetyl-alpha-D-muramate(3-) -> ADP(3-) + hydron + phosphate + UDP-N-acetyl-alpha-D-muramoyl-L-alanyl-D-gamma-glutamyl-meso-2,6-diaminoheptanedioate(4-)  (cytosol)
   Genes: GHDALGHK_02720

379. D-Amino acid dehydrogenase
   D-alanine + FAD + H2O -> FADH2(2-) + ammonium + pyruvate  (cytosol)
   Genes: GHDALGHK_01311

380. UDP-N-acetylmuramate:L-alanyl-gamma-D-glutamyl-meso-diaminopimelate-D-alanine ligase
   L-alanine-D-glutamate-meso-2,6-diaminoheptanedioate-D-alanine + ATP(4-) + UDP-N-acetyl-alpha-D-muramate(3-) -> ADP(3-) + hydron + phosphate + UDP-N-acetylmuramoyl-L-alanyl-D-gamma-glutamyl-meso-2,6-diaminopimelate-D-alanine  (cytosol)
   Genes: GHDALGHK_02720

381. UDP-N-acetylmuramoyl-L-alanyl-D-gamma-glutamyl-meso-2,6-diaminopimelate-D-alanine L,D-carboxypeptidase
   H2O + UDP-N-acetylmuramoyl-L-alanyl-D-gamma-glutamyl-meso-2,6-diaminopimelate-D-alanine -> D-alanine + UDP-N-acetyl-alpha-D-muramoyl-L-alanyl-D-gamma-glutamyl-meso-2,6-diaminoheptanedioate(4-)  (cytosol)
   Genes: GHDALGHK_01308

382. N-Acetyl-D-glucosamine(anhydrous)N-Acetylmuramyl beta -1,4-N-acetylglucosaminidase
   N-Acetyl-D-glucosamine(anhydrous)N-Acetylmuramic acid + H2O -> N-acetyl-D-glucosamine + 1,6-anhydro-N-acetyl-beta-muramate  (cytosol)
   Genes: GHDALGHK_01369

383. 2,3-diaminopropionate amonnia lyase
   2,3-diaminopropionate + H2O -> 2 ammonium + pyruvate  (cytosol)
   Genes: GHDALGHK_04239

384. Aerobactin reductase
   2 Aerobactin + 1,5-dihydroriboflavin -> 2 aerobactinate(3-) + 2 iron(2+) + 2 hydron + riboflavin  (cytosol)

385. Ferroxamine reductase
   2 Generic ferrioxamine-Fe-III + 1,5-dihydroriboflavin -> 2 iron(2+) + 2 Ferroxamine minus Fe(3) + 2 hydron + riboflavin  (cytosol)
   Genes: GHDALGHK_02617

386. Ferrichrome reductase
   2 Ferrichrome + 1,5-dihydroriboflavin -> 2 iron(2+) + 2 Ferrichrome minus Fe(III) + 2 hydron + riboflavin  (cytosol)

387. Coprogen(Fe(III)) reductase
   2 Coprogen + 1,5-dihydroriboflavin -> 2 Coprogen unloaded (no Fe(III)) + 2 iron(2+) + 2 hydron + riboflavin  (cytosol)

388. Alpha-amylase
   1,4-alpha-D-glucan -> Maltohexaose  (cytosol)
   Genes: GHDALGHK_00717

389. Alpha-amylase (periplasm)
   1,4-alpha-D-glucan -> Maltohexaose  (periplasm)
   Genes: GHDALGHK_03501

390. N-Acetyl-D-glucosamine(anhydrous)N-Acetylmuramyl-tetrapeptide L,D-carboxypeptidase
   N-Acetyl-D-glucosamine(anhydrous)N-Acetylmuramyl-tetrapeptide + H2O -> D-alanine + N-Acetyl-D-glucosamine(anhydrous)N-Acetylmuramyl-tripeptide  (cytosol)
   Genes: GHDALGHK_01308

391. N-Acetyl-D-glucosamine(anhydrous)N-Acetylmuramyl-tripeptide amidase
   N-Acetyl-D-glucosamine(anhydrous)N-Acetylmuramyl-tripeptide + H2O -> L-alanine-D-glutamate-meso-2,6-diaminoheptanedioate + N-Acetyl-D-glucosamine(anhydrous)N-Acetylmuramic acid  (cytosol)
   Genes: GHDALGHK_02467

392. N-Acetyl-D-glucosamine(anhydrous)N-Acetylmuramyl-tripeptide beta -1,4-N-acetylglucosaminidase
   N-Acetyl-D-glucosamine(anhydrous)N-Acetylmuramyl-tripeptide + H2O -> N-acetyl-D-glucosamine + 1,6-anhydrous-N-Acetylmuramyl-tripeptide  (cytosol)
   Genes: GHDALGHK_01369

393. Anhydrous-N-Acetylmuramyl-tripeptide amidase
   1,6-anhydrous-N-Acetylmuramyl-tripeptide + H2O -> L-alanine-D-glutamate-meso-2,6-diaminoheptanedioate + 1,6-anhydro-N-acetyl-beta-muramate  (cytosol)
   Genes: GHDALGHK_02467

394. Selenophosphate synthase
   ATP(4-) + H2O + selanide -> adenosine 5'-monophosphate(2-) + phosphate + Selenophosphate  (cytosol)
   Genes: GHDALGHK_00863

395. selenophosphate:O-phospho-L-seryl-tRNASec selenium transferase
   Ecoli_panGEMs__C16638 + H2O + Selenophosphate -> 2 phosphate + Ecoli_panGEMs__sectrna  (cytosol)
   Genes: GHDALGHK_03475

396. Undecaprenyl phosphate-L-Ara4FN transferase
   ditrans,polycis-undecaprenyl phosphate(2-) + UDP-4-deoxy-4-formamido-beta-L-arabinopyranose(2-) -> Undecaprenyl phosphate-4-amino-4-formyl-L-arabinose + UDP(3-)  (cytosol)
   Genes: GHDALGHK_00312

397. Undecaprenyl phosphate-L-Ara4FN formylase
   H2O + Undecaprenyl phosphate-4-amino-4-formyl-L-arabinose -> formate + Undecaprenyl phosphate-4-amino-4-deoxy-L-arabinose  (cytosol)
   Genes: GHDALGHK_00310

398. Heptosyltransferase II (LPS core synthesis)
   ADP-L-glycero-beta-D-manno-heptose(2-) + heptosyl-(KDO)2-lipid A(6-) -> ADP(3-) + hydron + Heptosyl-heptosyl-kdo2-lipidA  (cytosol)
   Genes: GHDALGHK_03448

399. LPS heptose kinase I (LPS core synthesis)
   ATP(4-) + Heptosyl-heptosyl-kdo2-lipidA -> ADP(3-) + hydron + Phospho-heptosyl-heptosyl-kdo2-lipidA  (cytosol)
   Genes: GHDALGHK_03438

400. Heptosyltransferase III (LPS core synthesis)
   ADP-L-glycero-beta-D-manno-heptose(2-) + Phospho-heptosyl-heptosyl-kdo2-lipidA -> ADP(3-) + hydron + Heptosyl-phospho-heptosyl-heptosyl-kdo2-lipidA  (cytosol)
   Genes: GHDALGHK_03436

401. LPS heptose kinase II (LPS core synthesis)
   ATP(4-) + Heptosyl-phospho-heptosyl-heptosyl-kdo2-lipidA -> ADP(3-) + hydron + Phospho-heptosyl-phospho-heptosyl-heptosyl-kdo2-lipidA  (cytosol)
   Genes: GHDALGHK_03443

402. 3-deoxy-D-manno-octulosonic acid transferase III (LPS core biosynthesis)
   CMP-3-deoxy-beta-D-manno-octulosonate(2-) + Phospho-heptosyl-phospho-heptosyl-heptosyl-kdo2-lipidA -> cytidine 5'-monophosphate(2-) + hydron + Kdo-phospho-heptosyl-phospho-heptosyl-heptosyl-kdo2-lipidA  (cytosol)
   Genes: GHDALGHK_03444

403. Rhamnosyltransferase I (LPS core biosynthesis)
   dTDP-6-deoxy-beta-L-mannose(2-) + Kdo-phospho-heptosyl-phospho-heptosyl-heptosyl-kdo2-lipidA -> dTDP(3-) + hydron + Inner core oligosaccharide lipid A (E coli)  (cytosol)
   Genes: GHDALGHK_03439

404. Glucosyltransferase I (LPS core synthesis)
   Inner core oligosaccharide lipid A (E coli) + UDP-alpha-D-glucose(2-) -> Glucosyl-inner core oligosaccharide lipid A + hydron + UDP(3-)  (cytosol)
   Genes: GHDALGHK_03437

405. Galactosyltransferase I (LPS core synthesis)
   Glucosyl-inner core oligosaccharide lipid A + UDP-alpha-D-glucose(2-) -> Galactosyl-glucosyl-inner core oligosaccharide lipid A + hydron + UDP(3-)  (cytosol)
   Genes: GHDALGHK_03440

406. Glucosyltransferase II (LPS core synthesis)
   Galactosyl-glucosyl-inner core oligosaccharide lipid A + UDP-alpha-D-glucose(2-) -> Glucosyl-galactosyl-glucosyl-inner core oligosaccharide lipid A + hydron + UDP(3-)  (cytosol)
   Genes: GHDALGHK_03441

407. Glucosyltransferase III (LPS core synthesis)
   Glucosyl-galactosyl-glucosyl-inner core oligosaccharide lipid A + UDP-alpha-D-glucose(2-) -> Glucosyl-glucosyl-galactosyl-glucosyl-inner core oligosaccharide lipid A + hydron + UDP(3-)  (cytosol)
   Genes: GHDALGHK_03442

408. Heptosyltransferase IV (LPS core synthesis)
   ADP-L-glycero-beta-D-manno-heptose(2-) + Glucosyl-glucosyl-galactosyl-glucosyl-inner core oligosaccharide lipid A -> ADP(3-) + Core oligosaccharide lipid A + hydron  (cytosol)
   Genes: GHDALGHK_03445

409. ATP maintenance requirement
   ATP(4-) + H2O -> ADP(3-) + hydron + phosphate  (cytosol)
   Genes: GHDALGHK_02796

410. Phosphoribosylaminoimidazole synthase
   ATP(4-) + 2-formamido-N(1)-(5-O-phosphonato-beta-D-ribosyl)acetamidine -> ADP(3-) + 5-amino-1-(5-phospho-D-ribosyl)imidazole + 2 hydron + phosphate  (cytosol)
   Genes: GHDALGHK_00091

411. Phosphoribosylaminoimidazole carboxylase
   5-amino-1-(5-phospho-D-ribosyl)imidazole + ATP(4-) + hydrogencarbonate -> 5-carboxylatoamino-1-(5-O-phosphonato-D-ribosyl)imidazole(3-) + ADP(3-) + hydron + phosphate  (cytosol)
   Genes: GHDALGHK_02032

412. Phospholipase A1 (phosphatidylethanolamine, n-C14:0) (periplasm)
   H2O + Phosphatidylethanolamine (ditetradecanoyl, n-C14:0) -> PE(0:0/14:0) + hydron + tetradecanoate  (periplasm)
   Genes: GHDALGHK_03203

413. Phospholipase A1 (phosphatidylethanolamine, n-C16:1) (periplasm)
   H2O + Phosphatidylethanolamine (dihexadec-9enoyl, n-C16:1) -> 2-Acyl-sn-glycero-3-phosphoethanolamine (n-C16:1) + hydron + palmitoleate  (periplasm)
   Genes: GHDALGHK_03203

414. Lysophospholipase L2 (2-acylglycerophosphoglycerol, n-C16:1)
   2-Acyl-sn-glycero-3-phosphoglycerol (n-C16:1) + H2O -> sn-glycero-3-phosphoglycerol(1-) + hydron + palmitoleate  (cytosol)
   Genes: GHDALGHK_03198

415. Lysophospholipase L2 (2-acylglycerophosphoglycerol, n-C18:1)
   2-Acyl-sn-glycero-3-phosphoglycerol (n-C18:1) + H2O -> sn-glycero-3-phosphoglycerol(1-) + hydron + oleate  (cytosol)
   Genes: GHDALGHK_03198

416. Lysophospholipase L2 (2-acylglycerophosphoethanolamine, n-C14:1)
   2-Acyl-sn-glycero-3-phosphoethanolamine (n-C14:1) + H2O -> glycerophosphatidylethanolamine + hydron + myristoleate  (cytosol)
   Genes: GHDALGHK_03198

417. Lysophospholipase L2 (2-acylglycerophosphoethanolamine, n-C16:1)
   2-Acyl-sn-glycero-3-phosphoethanolamine (n-C16:1) + H2O -> glycerophosphatidylethanolamine + hydron + palmitoleate  (cytosol)
   Genes: GHDALGHK_03198

418. Lysophospholipase L2 (2-acylglycerophosphoethanolamine, n-C18:1)
   2-Acyl-sn-glycero-3-phosphoethanolamine (n-C18:1) + H2O -> glycerophosphatidylethanolamine + hydron + oleate  (cytosol)
   Genes: GHDALGHK_03198

419. Lysophospholipase L2 (2-acylglycerophosphoglycerol, n-C18:0)
   2-Acyl-sn-glycero-3-phosphoglycerol (n-C18:0) + H2O -> sn-glycero-3-phosphoglycerol(1-) + hydron + octadecanoate  (cytosol)
   Genes: GHDALGHK_03198

420. Lysophospholipase L2 (2-acylglycerophosphoglycerol, n-C14:1)
   2-Acyl-sn-glycero-3-phosphoglycerol (n-C14:1) + H2O -> sn-glycero-3-phosphoglycerol(1-) + hydron + myristoleate  (cytosol)
   Genes: GHDALGHK_03198

421. Phospholipase A1 (phosphatidylethanolamine, n-C12:0) (periplasm)
   H2O + Phosphatidylethanolamine (didodecanoyl, n-C12:0) -> 2-Acyl-sn-glycero-3-phosphoethanolamine (n-C12:0) + dodecanoate + hydron  (periplasm)
   Genes: GHDALGHK_03203

422. Apolipoprotein N-acyltransferase (phosphatidylethanolamine, periplasm)
   Applipoprotein + 1,2-dihexadecanoyl-sn-glycero-3-phosphoethanolamine zwitterion -> 2-hexadecanoyl-sn-glycero-3-phosphoethanolamine zwitterion + Lipoprotein  (periplasm)
   Genes: GHDALGHK_00950 and GHDALGHK_01936

423. Phospholipase A1 (phosphatidylethanolamine, n-C18:1) (periplasm)
   H2O + Phosphatidylethanolamine (dioctadec-11-enoyl, n-C18:1) -> 2-Acyl-sn-glycero-3-phosphoethanolamine (n-C18:1) + hydron + oleate  (periplasm)
   Genes: GHDALGHK_03203

424. Phosphatidylglycerol phosphate phosphatase (periplasm, n-C14:0)
   H2O + Phosphatidylglycerophosphate (ditetradecanoyl, n-C14:0) -> Phosphatidylglycerol (ditetradecanoyl, n-C14:0) + phosphate  (periplasm)
   Genes: GHDALGHK_02134 or GHDALGHK_01218

425. Phospholipase A1 (phosphatidylglycerol, n-C14:0) (periplasm)
   H2O + Phosphatidylglycerol (ditetradecanoyl, n-C14:0) -> 2-Acyl-sn-glycero-3-phosphoglycerol (n-C14:0) + hydron + tetradecanoate  (periplasm)
   Genes: GHDALGHK_03203

426. Phospholipase A2 (phosphatidylglycerol, n-C14:0) (periplasm)
   H2O + Phosphatidylglycerol (ditetradecanoyl, n-C14:0) -> 1-tetradecanoyl-sn-glycero-3-phospho-(1'-sn-glycerol)(1-) + hydron + tetradecanoate  (periplasm)
   Genes: GHDALGHK_03203

427. Cardiolipin synthase (periplasmic, n-C14:0)
   2 Phosphatidylglycerol (ditetradecanoyl, n-C14:0) <-> Cardiolipin (tetratetradecanoyl, n-C14:0) + glycerol  (periplasm)
   Genes: GHDALGHK_01246 or GHDALGHK_01810

428. Cardiolipin hydrolase (periplasm, n-C14:0)
   Cardiolipin (tetratetradecanoyl, n-C14:0) + H2O -> hydron + 1,2-dimyrsitoylphosphatidate(2-) + Phosphatidylglycerol (ditetradecanoyl, n-C14:0)  (periplasm)

429. Phospholipase A2 (phosphatidate, n-C14:0) (periplasm)
   H2O + 1,2-dimyrsitoylphosphatidate(2-) -> 1-tetradecanoyl-sn-glycerol 3-phosphate + hydron + tetradecanoate  (periplasm)
   Genes: GHDALGHK_03203

430. Lysophospholipase L1 (2-acylglycerophosphotidate, n-C14:0) (periplasm)
   1-tetradecanoyl-sn-glycerol 3-phosphate + H2O -> sn-glycerol 3-phosphate(2-) + hydron + tetradecanoate  (periplasm)
   Genes: GHDALGHK_02053

431. Phospholipase A1 (phosphatidate, n-C14:0) (periplasm)
   H2O + 1,2-dimyrsitoylphosphatidate(2-) -> 2-tetradecanoyl-sn-glycerol 3-phosphate + tetradecanoate  (periplasm)
   Genes: GHDALGHK_03203

432. Cardiolipin synthase (periplasmic, n-C18:0)
   2 Phosphatidylglycerol (dioctadecanoyl, n-C18:0) <-> Cardiolipin (tetraoctadecanoyl, n-C18:0) + glycerol  (periplasm)
   Genes: GHDALGHK_01246 or GHDALGHK_01810

433. Cardiolipin hydrolase (periplasm, n-C18:0)
   Cardiolipin (tetraoctadecanoyl, n-C18:0) + H2O -> hydron + 1,2-dioctadecanoyl-sn-glycerol 3-phosphate + Phosphatidylglycerol (dioctadecanoyl, n-C18:0)  (periplasm)

434. Phosphatidate phosphatase (periplasmic, n-C18:0)
   H2O + 1,2-dioctadecanoyl-sn-glycerol 3-phosphate -> 1,2-dioctadecanoyl-sn-glycerol + phosphate  (periplasm)
   Genes: GHDALGHK_01218

435. Phospholipase A2 (phosphatidate, n-C18:0) (periplasm)
   H2O + 1,2-dioctadecanoyl-sn-glycerol 3-phosphate -> 1-stearoyl-sn-glycero-3-phosphate(2-) + hydron + octadecanoate  (periplasm)
   Genes: GHDALGHK_03203

436. Phospholipase A1 (phosphatidate, n-C18:0) (periplasm)
   H2O + 1,2-dioctadecanoyl-sn-glycerol 3-phosphate -> 2-octadecanoyl-sn-glycerol 3-phosphate + octadecanoate  (periplasm)
   Genes: GHDALGHK_03203

437. Phospholipase A1 (phosphatidylglycerol, n-C18:0) (periplasm)
   H2O + Phosphatidylglycerol (dioctadecanoyl, n-C18:0) -> 2-Acyl-sn-glycero-3-phosphoglycerol (n-C18:0) + hydron + octadecanoate  (periplasm)
   Genes: GHDALGHK_03203

438. Phospholipase A2 (phosphatidylglycerol, n-C18:0) (periplasm)
   H2O + Phosphatidylglycerol (dioctadecanoyl, n-C18:0) -> 1-octadecanoyl-sn-glycero-3-phospho-(1'-sn-glycerol)(1-) + hydron + octadecanoate  (periplasm)
   Genes: GHDALGHK_03203

439. Cardiolipin synthase (periplasmic, n-C18:1)
   2 Phosphatidylglycerol (dioctadec-11-enoyl, n-C18:1) <-> Cardiolipin (tetraoctadec-11-enoyl, n-C18:1) + glycerol  (periplasm)
   Genes: GHDALGHK_01246 or GHDALGHK_01810

440. Cardiolipin hydrolase (periplasm, n-C18:1)
   Cardiolipin (tetraoctadec-11-enoyl, n-C18:1) + H2O -> hydron + 1,2-dioctadec-11-enoyl-sn-glycerol 3-phosphate + Phosphatidylglycerol (dioctadec-11-enoyl, n-C18:1)  (periplasm)